AGORA2 Streptococcus agalactiae CCUG 44074: genome-scale metabolic model of Streptococcus agalactiae CCUG 44074 (version 2.01)
AGORA2 reconstructs the metabolism of human-associated microbes: drafts from KBase/ModelSEED refined with the DEMETER pipeline (Heinken et al. 2023, PMID 36658342).

The model has 2208 reactions, 1983 metabolites and 903 genes. Metabolites by compartment: cytosol 1517, extracellular space 466.

Subsystems (reactions, genes):
- Exchange/demand reaction: 480, 126
- Transport, extracellular: 474, 135
- Drug metabolism: 174, 4
- Glycerophospholipid metabolism: 134, 43
- Fatty acid synthesis: 120, 9
- Nucleotide interconversion: 70, 49
- Cell wall biosynthesis: 60, 33
- Glycolysis/gluconeogenesis: 34, 46
- Folate metabolism: 29, 28
- Xenobiotics metabolism: 27, 22
- Methionine and cysteine metabolism: 24, 30
- Pyruvate metabolism: 23, 37
- Pyrimidine synthesis: 22, 21
- Arginine and proline metabolism: 19, 25
- Starch and sucrose metabolism: 19, 12
- Ubiquinone and other terpenoid-quinone biosynthesis: 18, 1
- Pentose and glucuronate interconversions: 18, 23
- Peptide metabolism: 18, 3
- Pentose phosphate pathway: 17, 26
- Aminosugar metabolism: 17, 23
- Glycine, serine, alanine, and threonine metabolism: 17, 18
- Fructose and mannose metabolism: 16, 25
- Flavonoid, isoflavonoid, and polyphenol metabolism: 16, 12
- Purine catabolism: 14, 16
- Reactions with no subsystem: 14, 18
- NAD metabolism: 14, 17
- Vitamin B2 metabolism: 13, 15
- Histidine metabolism: 13, 6
- Pyrimidine catabolism: 12, 13
- Valine, leucine, and isoleucine metabolism: 12, 6
- Fatty acid oxidation: 11, 11
- Purine synthesis: 11, 11
- Phenylalanine metabolism: 11, 16
- CoA synthesis: 10, 11
- Vitamin B12 metabolism: 10, 0
- Thiamine metabolism: 10, 18
- Propanoate metabolism: 9, 17
- Terpenoid backbone biosynthesis: 9, 7
- Alanine and aspartate metabolism: 8, 8
- Galactose metabolism: 8, 9
- Miscellaneous: 8, 11
- Vitamin B6 metabolism: 7, 7
- Beta-alanine metabolism: 7, 11
- Heme synthesis: 7, 1
- Squalene and cholesterol synthesis: 7, 14
- Tryptophan metabolism: 6, 6
- Lysine metabolism: 6, 5
- Glutamate metabolism: 6, 6
- Glyoxylate and dicarboxylate metabolism: 6, 7
- Inositol phosphate metabolism: 6, 5
- Butanoate metabolism: 5, 10
- Sulfur metabolism: 5, 11
- Glutathione metabolism: 5, 7
- Cholesterol metabolism: 5, 4
- Urea cycle: 5, 5
- Nucleotide salvage pathway: 4, 8
- Nucleotide sugar metabolism: 4, 9
- Bile acid metabolism: 4, 10
- Tetrahydrobiopterin metabolism: 4, 4
- O-glycan degradation: 4, 1
- Vitamin A metabolism: 4, 6
- Tyrosine metabolism: 3, 7
- Geraniol degradation: 3, 5
- Fatty acid biosynthesis: 3, 1
- Benzoate degradation: 2, 3
- Zeatin biosynthesis: 2, 2
- Toluene degradation: 2, 2
- Aminobenzoate degradation: 2, 2
- Plant polysaccharide degradation: 2, 2
- N-glycan degradation: 2, 1
- Ascorbate and aldarate metabolism: 2, 4
- Biotin metabolism: 2, 5
- Atrazine degradation: 2, 4
- C5-branched dibasic acid metabolism: 2, 4
- tRNA Charging: 2, 1
- Lipopolysaccharide biosynthesis: 2, 3
- Histone phosphorylation: 2, 4
- Limonene and pinene degradation: 2, 2
- Unassigned: 2, 7
- Selenoamino acid metabolism: 2, 4
- ROS detoxification: 2, 2
- Taurine and hypotaurine metabolism: 2, 4
- Others: 2, 5
- Carbon fixation pathways in prokaryotes: 1, 1
- Steroid metabolism: 1, 1
- Sphingolipid metabolism: 1, 2
- Biosynthesis of siderophore group nonribosomal peptides: 1, 3
- Primary amine metabolism: 1, 5
- Citric acid cycle: 1, 2
- Cyanoamino acid metabolism: 1, 3
- Oxidative phosphorylation: 1, 2
- Lipoate metabolism: 1, 2
- CoA catabolism: 1, 1
- Bile acid synthesis: 1, 3